S-methyl-5-thio-alpha-D-ribose 1-phosphate degradation III in Prevotella sp.
Subsystem of Prevotella_sp._TF2-5_[PrespTF25_FD]-draft (thh32/MiMiC2), a genome-scale metabolic model of Prevotella sp.. It holds 3 reactions and 2 genes.

1. O-acetyl-L-homoserine:methanethiol 3-amino-3-carboxypropyltransferase (rxn00453_c0), EC 2.5.1.49
   MTTL + O-Acetyl-L-homoserine <-> H+ + Acetate + L-Methionine  (cytosol)
   Genes: scaffold00001_79917_81113 or scaffold00007_96208_97485

2. O-acetyl-L-homoserine:hydrogen sulfide S-(3-amino-3-carboxypropyl)transferase (rxn00952_c0), EC 2.5.1.49
   O-Acetyl-L-homoserine + H2S -> Acetate + Homocysteine  (cytosol)
   Genes: scaffold00001_79917_81113 or scaffold00007_96208_97485

3. O3-acetyl-L-serine:thiosulfate 2-amino-2-carboxyethyltransferase (reducing, L-cysteine-forming) (rxn05733_c0), EC 2.5.1.49
   O-Acetyl-L-serine + H2S2O3 + trdrd -> H+ + Acetate + L-Cysteine + Sulfite + trdox  (cytosol)
   Genes: scaffold00001_79917_81113 or scaffold00007_96208_97485